Heme synthesis in Lactobacillus gasseri CECT 5714
Subsystem of AGORA2 Lactobacillus gasseri CECT 5714, a genome-scale metabolic model of Lactobacillus gasseri CECT 5714, version 2.01. It holds 7 reactions.
Reactions are grouped by the subsystem they have in other AGORA2 strains.

1. Ferrochelatase, Cytosol (FCLTc)
   Fe2+ + Protoporphyrin → 2 proton + Protoheme  (cytoplasm)

2. glutamate-1-semialdehyde aminotransferase (G1SAT), EC 5.4.3.8
   L-Glutamate 1-semialdehyde ⇌ 5-Amino-4-oxopentanoate  (cytoplasm)

3. Porphobilinogen Synthase (PPBNGS), EC 4.2.1.24
   2 5-Amino-4-oxopentanoate → 2 Water + proton + Porphobilinogen  (cytoplasm)

4. Hydroxymethylbilane Synthase (HMBS), EC 2.5.1.61, 4.3.1.8
   Water + 4 Porphobilinogen → Hydroxymethylbilane + 4 Ammonium  (cytoplasm)

5. Uroporphyrinogen-Iii Synthase (UPP3S), EC 4.2.1.75
   Hydroxymethylbilane → Water + Uroporphyrinogen III  (cytoplasm)

6. Uroporphyrinogen Decarboxylase (Uroporphyrinogen Iii) (UPPDC1), EC 4.1.1.37
   4 proton + Uroporphyrinogen III → 4 Carbon dioxide + Coproporphyrinogen III  (cytoplasm)

7. Coproporphyrinogen Oxidase (O2 Required) (CPPPGO), EC 1.3.3.3
   Coproporphyrinogen III + 2 proton + O2 → 2 Carbon dioxide + 2 Water + Protoporphyrinogen IX  (cytoplasm)